PSTv4_post_ensemble2 (gregmedlock/psy_recon): Phenylalanine, tyrosine and tryptophan biosynthesis
Organism: an organism or community that the file does not name
6 reactions and 6 genes.

1. 3-deoxy-D-arabino-heptulosonate 7-phosphate synthetase, EC 2.5.1.54, 4.1.2.15
   D-Erythrose4-phosphate + H2O + Phosphoenolpyruvate → DAHP + H+ + Phosphate  (cytosol)
   Genes: PSPTO_2275

2. 3-dehydroquinate dehydratase, EC 4.2.1.10
   5-Dehydroquinate → 3-Dehydroshikimate + H2O  (cytosol)
   Genes: PSPTO_4859

3. anthranilate phosphoribosyltransferase, EC 2.4.2.18
   Anthranilate + PRPP → N-5-phosphoribosyl-anthranilate + PPi  (cytosol)
   Genes: PSPTO_0593

4. indole-3-glycerol-phosphate synthase, EC 4.1.1.48
   1-(2-carboxyphenylamino)-1-deoxyribulose 5-phosphate + H+ → Indoleglycerol phosphate + H2O + CO2  (cytosol)
   Genes: PSPTO_0594

5. chorismate synthase, EC 4.2.3.5
   5-O--1-Carboxyvinyl-3-phosphoshikimate → H+ + Phosphate + Chorismate  (cytosol)
   Genes: PSPTO_2043

6. shikimate kinase, EC 2.7.1.71
   Shikimate + ATP ⇌ 3-phosphoshikimate + ADP  (cytosol)
   Genes: PSPTO_5127